Pathway: Lysine biosynthesis - Pseudomonas aeruginosa PA1
KEGG pathway paep00300
Organism: Pseudomonas aeruginosa PA1 (Prokaryotes > Bacteria > other Gammaproteobacteria > Pseudomonas)
Projected from a reference pathway through KEGG orthologs, so not all of it need apply to this organism.
Class: Metabolism > Amino acid metabolism

[Lysine biosynthesis, succinyl-DAP pathway, aspartate => lysine (module M00016, complete in this genome)]
(1) L-Aspartate => 4-Phospho-L-aspartate. ATP + L-Aspartate <=> ADP + 4-Phospho-L-aspartate (R00480, EC 2.7.2.4). Catalysed by aspartate kinase: PA1S_21920.
(2) 4-Phospho-L-aspartate => L-Aspartate 4-semialdehyde. L-Aspartate 4-semialdehyde + Orthophosphate + NADP+ <=> 4-Phospho-L-aspartate + NADPH + H+ (R02291, EC 1.2.1.11). Catalysed by aspartate-semialdehyde dehydrogenase: PA1S_09780.
(3) L-Aspartate 4-semialdehyde => (2S,4S)-4-Hydroxy-2,3,4,5-tetrahydrodipicolinate. L-Aspartate 4-semialdehyde + Pyruvate <=> (2S,4S)-4-Hydroxy-2,3,4,5-tetrahydrodipicolinate + H2O (R10147, EC 4.3.3.7). Catalysed by 4-hydroxy-tetrahydrodipicolinate synthase: PA1S_01150, PA1S_03880, PA1S_20920.
(4) (2S,4S)-4-Hydroxy-2,3,4,5-tetrahydrodipicolinate => 2,3,4,5-Tetrahydrodipicolinate. 2,3,4,5-Tetrahydrodipicolinate + NAD+ + H2O <=> (2S,4S)-4-Hydroxy-2,3,4,5-tetrahydrodipicolinate + NADH + H+ (R04198, EC 1.17.1.8). Catalysed by 4-hydroxy-tetrahydrodipicolinate reductase: PA1S_25805. Alternatively: 2,3,4,5-Tetrahydrodipicolinate + NADP+ + H2O <=> (2S,4S)-4-Hydroxy-2,3,4,5-tetrahydrodipicolinate + NADPH + H+ (R04199, EC 1.17.1.8). Catalysed by 4-hydroxy-tetrahydrodipicolinate reductase: PA1S_25805.
(5) 2,3,4,5-Tetrahydrodipicolinate => N-Succinyl-2-L-amino-6-oxoheptanedioate. Succinyl-CoA + 2,3,4,5-Tetrahydrodipicolinate + H2O <=> CoA + N-Succinyl-2-L-amino-6-oxoheptanedioate (R04365, EC 2.3.1.117). Catalysed by 2,3,4,5-tetrahydropyridine-2,6-dicarboxylate N-succinyltransferase: PA1S_06765.
(6) N-Succinyl-2-L-amino-6-oxoheptanedioate <=> N-Succinyl-LL-2,6-diaminoheptanedioate. N-Succinyl-LL-2,6-diaminoheptanedioate + 2-Oxoglutarate <=> N-Succinyl-2-L-amino-6-oxoheptanedioate + L-Glutamate (R04475, EC 2.6.1.17). Catalysed by acetylornithine/N-succinyldiaminopimelate aminotransferase: PA1S_02680; N-succinyldiaminopimelate aminotransferase: PA1S_07115.
(7) N-Succinyl-LL-2,6-diaminoheptanedioate => LL-2,6-Diaminoheptanedioate. N-Succinyl-LL-2,6-diaminoheptanedioate + H2O <=> Succinate + LL-2,6-Diaminoheptanedioate (R02734, EC 3.5.1.18). Catalysed by succinyl-diaminopimelate desuccinylase: PA1S_20090.
(8) LL-2,6-Diaminoheptanedioate <=> meso-2,6-Diaminoheptanedioate (R02735, EC 5.1.1.7). Catalysed by diaminopimelate epimerase: PA1S_28545.
(9) meso-2,6-Diaminoheptanedioate => L-Lysine. meso-2,6-Diaminoheptanedioate <=> L-Lysine + CO2 (R00451, EC 4.1.1.20). Catalysed by diaminopimelate decarboxylase: PA1S_28540.

[Further reactions]
2-Oxoadipate <=> L-2-Aminoadipate. L-2-Aminoadipate + 2-Oxoglutarate <=> 2-Oxoadipate + L-Glutamate (R01939, EC 2.6.1.39). Catalysed by 2-aminoadipate transaminase: PA1S_17740.
meso-2,6-Diaminoheptanedioate => UDP-N-acetylmuramoyl-L-alanyl-gamma-D-glutamyl-meso-2,6-diaminopimelate. ATP + UDP-N-acetylmuramoyl-L-alanyl-D-glutamate + meso-2,6-Diaminoheptanedioate <=> ADP + Orthophosphate + UDP-N-acetylmuramoyl-L-alanyl-gamma-D-glutamyl-meso-2,6-diaminopimelate (R02788, EC 6.3.2.13). Catalysed by UDP-N-acetylmuramoyl-L-alanyl-D-glutamate--2,6-diaminopimelate ligase: PA1S_23985.
UDP-N-acetylmuramoyl-L-alanyl-gamma-D-glutamyl-meso-2,6-diaminopimelate => UDP-N-acetylmuramoyl-L-alanyl-D-glutamyl-6-carboxy-L-lysyl-D-alanyl-D-alanine. ATP + UDP-N-acetylmuramoyl-L-alanyl-gamma-D-glutamyl-meso-2,6-diaminopimelate + D-Alanyl-D-alanine <=> ADP + Orthophosphate + UDP-N-acetylmuramoyl-L-alanyl-D-glutamyl-6-carboxy-L-lysyl-D-alanyl-D-alanine (R04617, EC 6.3.2.10). Catalysed by UDP-N-acetylmuramoyl-tripeptide--D-alanyl-D-alanine ligase: PA1S_23980.
L-Homoserine <=> L-Aspartate 4-semialdehyde. L-Homoserine + NAD+ <=> L-Aspartate 4-semialdehyde + NADH + H+ (R01773, EC 1.1.1.3). Catalysed by homoserine dehydrogenase: PA1S_06410.
L-Homoserine <=> L-Aspartate 4-semialdehyde. L-Homoserine + NADP+ <=> L-Aspartate 4-semialdehyde + NADPH + H+ (R01775, EC 1.1.1.3). Catalysed by homoserine dehydrogenase: PA1S_06410.

[Modules complete in this genome]
Lysine biosynthesis, succinyl-DAP pathway, aspartate => lysine (M00016)
